One subsystem of OptFlux repository model iMM904, a genome-scale metabolic model of Saccharomyces cerevisiae S288C: 13 reactions and 16 genes.

reaction | equation | compartment | EC | gene rule | PMID
Deoxyribokinase | ATP + Deoxyribose => 2 Deoxy D ribose 5 phosphate + ADP + H | cytosol | 2.7.1.15 | RBK1 | -
glucose 6 phosphate dehydrogenase endoplasmic reticulum | D Glucose 6 phosphate + Nicotinamide adenine dinucleotide phosphate => 6 phospho D glucono 1 5 lactone + H + Nicotinamide adenine dinucleotide phosphate reduced | endoplasmic_Reticulum | 1.1.1.363, 1.1.1.49 | - | -
phosphoglucomutase | D Glucose 1 phosphate <=> D Glucose 6 phosphate | cytosol | 5.4.2.2 | PGM1 or PGM2 | -
glucose 6 phosphate dehydrogenase | D Glucose 6 phosphate + Nicotinamide adenine dinucleotide phosphate => 6 phospho D glucono 1 5 lactone + H + Nicotinamide adenine dinucleotide phosphate reduced | cytosol | 1.1.1.49 | ZWF1 | -
6 phosphogluconolactonase | 6 phospho D glucono 1 5 lactone + H2O => 6 Phospho D gluconate + H | cytosol | 3.1.1.31 | SOL1 or SOL3 or SOL4 or SOL2 | -
phosphogluconate dehydrogenase | 6 Phospho D gluconate + Nicotinamide adenine dinucleotide phosphate => CO2 + Nicotinamide adenine dinucleotide phosphate reduced + D Ribulose 5 phosphate | cytosol | 1.1.1.44 | GND2 or GND1 | -
ribulose 5 phosphate 3 epimerase | D Ribulose 5 phosphate <=> D Xylulose 5 phosphate | cytosol | 5.1.3.1 | RPE1 | -
transketolase | alpha D Ribose 5 phosphate + D Xylulose 5 phosphate <=> Glyceraldehyde 3 phosphate + Sedoheptulose 7 phosphate | cytosol | 2.2.1.1 | TKL2 or TKL1 | -
transaldolase | Glyceraldehyde 3 phosphate + Sedoheptulose 7 phosphate <=> D Erythrose 4 phosphate + D Fructose 6 phosphate | cytosol | 2.2.1.2 | TAL1 or NQM1 | -
transketolase | D Erythrose 4 phosphate + D Xylulose 5 phosphate <=> D Fructose 6 phosphate + Glyceraldehyde 3 phosphate | cytosol | 2.2.1.1 | TKL1 or TKL2 | -
ribose 5 phosphate isomerase | alpha D Ribose 5 phosphate <=> D Ribulose 5 phosphate | cytosol | 5.3.1.6 | RKI1 | -
phosphopentomutase | alpha D Ribose 1 phosphate <=> alpha D Ribose 5 phosphate | cytosol | 5.4.2.7 | PGM1 or PGM2 | -
ribokinase | ATP + D Ribose => ADP + H + alpha D Ribose 5 phosphate | cytosol | 2.7.1.15 | RBK1 | -

Subsystem: Pentose Phosphate Pathway